A KEGG organism pathway
Organism: Larimichthys crocea (large yellow croaker) (Eukaryotes > Animals > Fishes > other Teleostei)
Genes are placed on KEGG's reference pathway by orthology. The organism may not use every step.

## Reaction sequence 1
1) ADP => dADP. dADP + Thioredoxin disulfide + H2O <=> Thioredoxin + ADP (R02017, EC 1.17.4.1). Catalysed by ribonucleoside-diphosphate reductase subunit M1: 104919744, 104931438; ribonucleoside-diphosphate reductase subunit M2: rrm2b (104918649), 104938413.
2) dADP <=> dATP. ATP + dADP <=> ADP + dATP (R01137, EC 2.7.4.6). Catalysed by nucleoside-diphosphate kinase: nme6 (104922434), nme2a (104929282), nme3 (104930331), nme4 (104930348), nme7 (104936825), 104937772; adenylate/nucleoside-diphosphate kinase: ak9 (104922017).
3) New starting compound: GDP => dGDP. dGDP + Thioredoxin disulfide + H2O <=> GDP + Thioredoxin (R02019, EC 1.17.4.1). Catalysed by ribonucleoside-diphosphate reductase subunit M1: 104919744, 104931438; ribonucleoside-diphosphate reductase subunit M2: rrm2b, 104938413.
4) dGDP <=> dGTP. ATP + dGDP <=> ADP + dGTP (R01857, EC 2.7.4.6). Catalysed by nucleoside-diphosphate kinase: nme6, nme2a, nme3, nme4, nme7, 104937772; adenylate/nucleoside-diphosphate kinase: ak9.
5) New starting compound: CDP => dCDP. dCDP + Thioredoxin disulfide + H2O <=> Thioredoxin + CDP (R02024, EC 1.17.4.1). Catalysed by ribonucleoside-diphosphate reductase subunit M1: 104919744, 104931438; ribonucleoside-diphosphate reductase subunit M2: rrm2b, 104938413.
6) dCDP <=> dCTP. ATP + dCDP <=> ADP + dCTP (R02326, EC 2.7.4.6). Catalysed by nucleoside-diphosphate kinase: nme6, nme2a, nme3, nme4, nme7, 104937772; adenylate/nucleoside-diphosphate kinase: ak9.
7) New starting compound: UDP <=> dUDP. dUDP + Thioredoxin disulfide + H2O <=> Thioredoxin + UDP (R02018, EC 1.17.4.1). Catalysed by ribonucleoside-diphosphate reductase subunit M1: 104919744, 104931438; ribonucleoside-diphosphate reductase subunit M2: rrm2b, 104938413.
8) dUDP <=> dUTP. ATP + dUDP <=> ADP + dUTP (R02331, EC 2.7.4.6). Catalysed by nucleoside-diphosphate kinase: nme6, nme2a, nme3, nme4, nme7, 104937772; adenylate/nucleoside-diphosphate kinase: ak9.

## Reaction sequence 2
1) AMP => IMP. AMP + H2O <=> IMP + Ammonia (R00181, EC 3.5.4.6). Catalysed by AMP deaminase: ampd1 (104919518), ampd3b (104925106), ampd2b (104926854), ampd2a (104928120), ampd3a (104930104).
2) IMP => Inosine. IMP + H2O <=> Inosine + Orthophosphate (R01126, EC 3.1.3.5). Catalysed by 5'-nucleotidase: nt5c2b (104921615), nt5c2l1 (104923857), 104924658, nt5c1aa (104926996), nt5m (104929197), nt5c1bb (104934377), 104935125, nt5c2a (104935159); 5'-nucleotidase: 104922149, nt5e (104928537).
3) From the substrate of step 1: AMP => Adenosine. AMP + H2O <=> Adenosine + Orthophosphate (R00183, EC 3.1.3.5). Catalysed by 5'-nucleotidase: nt5c2b, nt5c2l1, 104924658, nt5c1aa, nt5m, nt5c1bb, 104935125, nt5c2a; 5'-nucleotidase: 104922149, nt5e.
4) Adenosine => Inosine. Adenosine + H2O <=> Inosine + Ammonia (R01560, EC 3.5.4.4). Catalysed by adenosine deaminase: ada (104923873); adenosine deaminase CECR1: ada2b (104926740), ada2a (104940276).
5) Inosine <=> Hypoxanthine. Inosine + Orthophosphate <=> Hypoxanthine + alpha-D-Ribose 1-phosphate (R01863, EC 2.4.2.1). Catalysed by purine-nucleoside phosphorylase: pnp4a (104917949), pnp6 (104929128), pnp5a (104932305), pnp5b (104936488), pnp4b (104937086).
6) Hypoxanthine => Xanthine. Hypoxanthine + NAD+ + H2O <=> Xanthine + NADH + H+ (R01768, EC 1.17.1.4). Catalysed by xanthine dehydrogenase/oxidase: xdh (104938633). Alternatively: Hypoxanthine + Oxygen + H2O <=> Xanthine + Hydrogen peroxide (R01769, EC 1.17.3.2). Catalysed by xanthine dehydrogenase/oxidase: xdh.
7) Xanthine => Urate. Xanthine + NAD+ + H2O <=> Urate + NADH + H+ (R02103, EC 1.17.1.4). Catalysed by xanthine dehydrogenase/oxidase: xdh. Alternatively: Xanthine + H2O + Oxygen <=> Urate + Hydrogen peroxide (R02107, EC 1.17.3.2). Catalysed by xanthine dehydrogenase/oxidase: xdh.

## Reaction sequence 3
1) UDP <=> dUDP. Reaction R02018 (104919744, 104931438, rrm2b, 104938413), as in step 7 of reaction sequence 1.
2) dUDP <=> dUTP. Reaction R02331 (nme6, nme2a, nme3, nme4, nme7, 104937772, ak9), as in step 8 of reaction sequence 1.
3) dUTP => dUMP. dUTP + H2O <=> dUMP + Diphosphate (R02100, EC 3.6.1.23). Catalysed by dUTP diphosphatase: dut (104920320).
4) dUMP => dTMP. dUMP + 5,10-Methylenetetrahydrofolate <=> Dihydrofolate + dTMP (R02101, EC 2.1.1.45). Catalysed by thymidylate synthase: tyms (104929557).
5) dTMP => dTDP. ATP + dTMP <=> ADP + dTDP (R02094, EC 2.7.4.9). Catalysed by dTMP kinase: dtymk (104926019).
6) dTDP <=> dTTP. ATP + dTDP <=> ADP + dTTP (R02093, EC 2.7.4.6). Catalysed by nucleoside-diphosphate kinase: nme6, nme2a, nme3, nme4, nme7, 104937772; adenylate/nucleoside-diphosphate kinase: ak9.

## Reaction sequence 4
1) IMP => N6-(1,2-Dicarboxyethyl)-AMP. GTP + IMP + L-Aspartate <=> GDP + Orthophosphate + N6-(1,2-Dicarboxyethyl)-AMP (R01135, EC 6.3.4.4). Catalysed by adenylosuccinate synthase: adss1 (104924788), adss2l (104926320), adss2 (104931191).
2) N6-(1,2-Dicarboxyethyl)-AMP => AMP. N6-(1,2-Dicarboxyethyl)-AMP <=> Fumarate + AMP (R01083, EC 4.3.2.2). Catalysed by adenylosuccinate lyase: adsl (104922903).
3) AMP <=> ADP. ATP + AMP <=> 2 ADP (R00127, EC 2.7.4.3). Catalysed by adenylate kinase: ak1 (104924181), ak5 (104927474), ak7b (104928262), ak4 (104929467), ak2 (104930819), 104931735, 109139470; adenylate kinase: ak6 (104937433); adenylate/nucleoside-diphosphate kinase: ak9. Alternatively: Nucleoside triphosphate + AMP <=> NDP + ADP (R00333, EC 2.7.4.10). Catalysed by nucleoside-triphosphate--adenylate kinase: ak3 (104936365).
4) ADP <=> ATP. ATP + NDP <=> ADP + Nucleoside triphosphate (R00331, EC 2.7.4.6). Catalysed by nucleoside-diphosphate kinase: nme6, nme2a, nme3, nme4, nme7, 104937772; adenylate/nucleoside-diphosphate kinase: ak9.

## Reaction sequence 5
1) IMP => Xanthosine 5'-phosphate. IMP + NAD+ + H2O <=> Xanthosine 5'-phosphate + NADH + H+ (R01130, EC 1.1.1.205). Catalysed by IMP dehydrogenase: impdh1a (104918126), impdh2 (104918349), 104918784.
2) Xanthosine 5'-phosphate => GMP. ATP + Xanthosine 5'-phosphate + Ammonia <=> AMP + Diphosphate + GMP (R01230, EC 6.3.5.2). Catalysed by GMP synthase (glutamine-hydrolysing): gmps (104924106). Alternatively: ATP + Xanthosine 5'-phosphate + L-Glutamine + H2O <=> AMP + Diphosphate + GMP + L-Glutamate (R01231, EC 6.3.5.2). Catalysed by GMP synthase (glutamine-hydrolysing): gmps.
3) GMP <=> GDP. ATP + GMP <=> ADP + GDP (R00332, EC 2.7.4.8). Catalysed by guanylate kinase: guk1a (104917684), guk1b (104920242).
4) GDP <=> GTP. ATP + GDP <=> ADP + GTP (R00330, EC 2.7.4.6). Catalysed by nucleoside-diphosphate kinase: nme6, nme2a, nme3, nme4, nme7, 104937772; adenylate/nucleoside-diphosphate kinase: ak9.

## Reaction sequence 6
1) UMP <=> UDP. ATP + UMP <=> ADP + UDP (R00158, EC 2.7.4.14). Catalysed by UMP-CMP kinase: cmpk1 (109138539).
2) UDP <=> UTP. ATP + UDP <=> ADP + UTP (R00156, EC 2.7.4.6). Catalysed by nucleoside-diphosphate kinase: nme6, nme2a, nme3, nme4, nme7, 104937772; adenylate/nucleoside-diphosphate kinase: ak9.
3) UTP => CTP. ATP + UTP + Ammonia <=> ADP + Orthophosphate + CTP (R00571, EC 6.3.4.2). Catalysed by CTP synthase: 104919591, ctps1a (104924887). Alternatively: ATP + UTP + L-Glutamine + H2O <=> ADP + Orthophosphate + CTP + L-Glutamate (R00573, EC 6.3.4.2). Catalysed by CTP synthase: 104919591, ctps1a.
4) CTP <=> CDP. ATP + CDP <=> ADP + CTP (R00570, EC 2.7.4.6). Catalysed by nucleoside-diphosphate kinase: nme6, nme2a, nme3, nme4, nme7, 104937772; adenylate/nucleoside-diphosphate kinase: ak9.

## Reaction sequence 7
1) GMP => Guanosine. GMP + H2O <=> Guanosine + Orthophosphate (R01227, EC 3.1.3.5). Catalysed by 5'-nucleotidase: nt5c2b, nt5c2l1, 104924658, nt5c1aa, nt5m, nt5c1bb, 104935125, nt5c2a; 5'-nucleotidase: 104922149, nt5e.
2) Guanosine <=> Guanine. Guanosine + Orthophosphate <=> Guanine + alpha-D-Ribose 1-phosphate (R02147, EC 2.4.2.1). Catalysed by purine-nucleoside phosphorylase: pnp4a, pnp6, pnp5a, pnp5b, pnp4b.
3) Guanine => Xanthine. Guanine + H2O <=> Xanthine + Ammonia (R01676, EC 3.5.4.3). Catalysed by guanine deaminase: gda (104931141).
4) Xanthine => Urate. Reaction R02103 (xdh), as in step 7 of reaction sequence 2. Alternatively: Reaction R02107 (xdh), as in step 7 of reaction sequence 2.

## Further reactions
* ADP => AMP. ADP + H2O <=> AMP + Orthophosphate (R00122, EC 3.6.1.5). Catalysed by apyrase: entpd1 (104924305), entpd3 (104934031).
* Adenine <=> AMP. AMP + Diphosphate <=> Adenine + 5-Phospho-alpha-D-ribose 1-diphosphate (R00190, EC 2.4.2.7). Catalysed by adenine phosphoribosyltransferase: aprt (104935912).
* Hypoxanthine => IMP. IMP + Diphosphate <=> Hypoxanthine + 5-Phospho-alpha-D-ribose 1-diphosphate (R01132, EC 2.4.2.8). Catalysed by hypoxanthine phosphoribosyltransferase: hprt1 (104920574), hprt1l (104940465).
* GDP => GMP. GDP + H2O <=> GMP + Orthophosphate (R00328, EC 3.6.1.5, 3.6.1.6). Catalysed by apyrase: entpd1, entpd3; ectonucleoside triphosphate diphosphohydrolase 5/6: entpd5b (104919812), entpd5a (104921415), entpd6 (104936920); soluble calcium-activated nucleotidase 1: cant1b (104922273), cant1a (104925070); ectonucleoside triphosphate diphosphohydrolase 4: entpd4 (104934622).
* GMP => IMP. IMP + Ammonia + NADP+ <=> GMP + NADPH + H+ (R01134, EC 1.7.1.7). Catalysed by GMP reductase: gmpr (104922224), gmpr2 (104932926).
* Deoxyguanosine => dGMP. ATP + Deoxyguanosine <=> ADP + dGMP (R01967, EC 2.7.1.113). Catalysed by deoxycitidine/deoxyadenosine/deoxyguanosine kinase: dck (104922470), zgc:110540 (104932480); deoxyguanosine kinase: dguok (104920317).
* dGMP => Deoxyguanosine. dGMP + H2O <=> Deoxyguanosine + Orthophosphate (R01968, EC 3.1.3.5, 3.1.3.89). Catalysed by 5'-nucleotidase: nt5c2b, nt5c2l1, 104924658, nt5c1aa, nt5m, nt5c1bb, 104935125, nt5c2a; 5'-deoxynucleotidase: hddc2 (104925639); 5'-nucleotidase: 104922149, nt5e.
* Deoxyguanosine <=> Guanine. Deoxyguanosine + Orthophosphate <=> Guanine + 2-Deoxy-D-ribose 1-phosphate (R01969, EC 2.4.2.1). Catalysed by purine-nucleoside phosphorylase: pnp4a, pnp6, pnp5a, pnp5b, pnp4b.
* Guanine => GMP. GMP + Diphosphate <=> Guanine + 5-Phospho-alpha-D-ribose 1-diphosphate (R01229, EC 2.4.2.8). Catalysed by hypoxanthine phosphoribosyltransferase: hprt1, hprt1l.
* dGMP <=> dGDP. ATP + dGMP <=> ADP + dGDP (R02090, EC 2.7.4.8). Catalysed by guanylate kinase: guk1a, guk1b.
* CDP => CMP. CDP + H2O <=> CMP + Orthophosphate (R00514, EC 3.6.1.5). Catalysed by apyrase: entpd1, entpd3.
* UMP => Uridine. UMP + H2O <=> Uridine + Orthophosphate (R00963, EC 3.1.3.5). Catalysed by 5'-nucleotidase: nt5c2b, nt5c2l1, 104924658, nt5c1aa, nt5m, nt5c1bb, 104935125, nt5c2a; 5'-nucleotidase: 104922149, nt5e.
* Uridine => UMP. ATP + Uridine <=> ADP + UMP (R00964, EC 2.7.1.48). Catalysed by uridine kinase: uck2a (104921745), uck1 (104924484), 104928831, uckl1a (104933011), uck2b (104935075), uckl1b (104935712).
* Uridine => UMP. GTP + Uridine <=> GDP + UMP (R00968, EC 2.7.1.48). Catalysed by uridine kinase: uck2a, uck1, 104928831, uckl1a, uck2b, uckl1b.
* Uridine <=> Uracil. Uridine + Orthophosphate <=> Uracil + alpha-D-Ribose 1-phosphate (R01876, EC 2.4.2.3). Catalysed by uridine phosphorylase: upp2 (104920072), upp1 (104940328).
* CMP => Cytidine. CMP + H2O <=> Cytidine + Orthophosphate (R00511, EC 3.1.3.5, 3.1.3.91). Catalysed by 5'-nucleotidase: nt5c2b, nt5c2l1, 104924658, nt5c1aa, nt5m, nt5c1bb, 104935125, nt5c2a; 5'-nucleotidase: 104922149, nt5e; 7-methylguanosine nucleotidase: nt5c3b (104926108), nt5c3a (104930170), 104930982.
* Cytidine => CMP. ATP + Cytidine <=> ADP + CMP (R00513, EC 2.7.1.48). Catalysed by uridine kinase: uck2a, uck1, 104928831, uckl1a, uck2b, uckl1b.
* CMP <=> CDP. ATP + CMP <=> ADP + CDP (R00512, EC 2.7.4.14). Catalysed by UMP-CMP kinase: cmpk1.
* Cytidine => CMP. GTP + Cytidine <=> GDP + CMP (R00517, EC 2.7.1.48). Catalysed by uridine kinase: uck2a, uck1, 104928831, uckl1a, uck2b, uckl1b.
* Cytidine => Uridine. Cytidine + H2O <=> Uridine + Ammonia (R01878, EC 3.5.4.5). Catalysed by cytidine deaminase: zgc:103586 (104927619), cdab (104939179).
* dCTP => dCMP. dCTP + H2O <=> dCMP + Diphosphate (R01668, EC 3.6.1.12). Catalysed by dCTP diphosphatase: dctpp1 (104917965).
* dCMP => dUMP. dCMP + H2O <=> dUMP + Ammonia (R01663, EC 3.5.4.12). Catalysed by dCMP deaminase: dctd (104939975).
* dUMP => dUDP. ATP + dUMP <=> ADP + dUDP (R02098, EC 2.7.4.9). Catalysed by dTMP kinase: dtymk.
* dUMP => Deoxyuridine. dUMP + H2O <=> Deoxyuridine + Orthophosphate (R02102, EC 3.1.3.5, 3.1.3.89). Catalysed by 5'-nucleotidase: nt5c2b, nt5c2l1, 104924658, nt5c1aa, nt5m, nt5c1bb, 104935125, nt5c2a; 5'-deoxynucleotidase: hddc2; 5'-nucleotidase: 104922149, nt5e.
* Deoxyuridine => dUMP. ATP + Deoxyuridine <=> ADP + dUMP (R02099, EC 2.7.1.21). Catalysed by thymidine kinase: tk1 (104930266), tk2 (104935913).
* dCMP => Deoxycytidine. dCMP + H2O <=> Deoxycytidine + Orthophosphate (R01664, EC 3.1.3.5, 3.1.3.89). Catalysed by 5'-nucleotidase: nt5c2b, nt5c2l1, 104924658, nt5c1aa, nt5m, nt5c1bb, 104935125, nt5c2a; 5'-deoxynucleotidase: hddc2; 5'-nucleotidase: 104922149, nt5e.
* Deoxycytidine => dCMP. ATP + Deoxycytidine <=> ADP + dCMP (R01666, EC 2.7.1.74). Catalysed by deoxycitidine/deoxyadenosine/deoxyguanosine kinase: dck, zgc:110540.
* dCMP <=> dCDP. ATP + dCMP <=> ADP + dCDP (R01665, EC 2.7.4.14). Catalysed by UMP-CMP kinase: cmpk1.
* Deoxycytidine => Deoxyuridine. Deoxycytidine + H2O <=> Deoxyuridine + Ammonia (R02485, EC 3.5.4.5). Catalysed by cytidine deaminase: zgc:103586, cdab.
* dTMP => Thymidine. dTMP + H2O <=> Thymidine + Orthophosphate (R01569, EC 3.1.3.5, 3.1.3.89). Catalysed by 5'-nucleotidase: nt5c2b, nt5c2l1, 104924658, nt5c1aa, nt5m, nt5c1bb, 104935125, nt5c2a; 5'-deoxynucleotidase: hddc2; 5'-nucleotidase: 104922149, nt5e.
* Thymidine => dTMP. ATP + Thymidine <=> ADP + dTMP (R01567, EC 2.7.1.21). Catalysed by thymidine kinase: tk1, tk2.
* Thymidine <=> Thymine. Thymidine + Orthophosphate <=> Thymine + 2-Deoxy-D-ribose 1-phosphate (R01570, EC 2.4.2.4). Catalysed by thymidine phosphorylase: tymp (104939763).
* dTDP => dTMP. dTDP + H2O <=> dTMP + Orthophosphate (R02092, EC 3.6.1.5). Catalysed by apyrase: entpd1, entpd3.
* dTTP => dTDP. dTTP + H2O <=> dTDP + Orthophosphate (R02095, EC 3.6.1.5). Catalysed by apyrase: entpd1, entpd3.
* dTTP => dTMP. dTTP + H2O <=> dTMP + Diphosphate (R11323, EC 3.6.1.9, 3.6.1.-). Catalysed by ectonucleotide pyrophosphatase/phosphodiesterase family member 1/3: enpp1 (104931240), 104935368; putative bifunctional nucleoside triphosphate pyrophosphatase / methyltransferase: asmtl (104926305).
* Adenosine <=> AMP. ATP + Adenosine <=> ADP + AMP (R00185, EC 2.7.1.20). Catalysed by adenosine kinase: 104931469, adka (104939620).
* Adenosine <=> Adenine. Adenosine + Orthophosphate <=> Adenine + alpha-D-Ribose 1-phosphate (R01561, EC 2.4.2.1). Catalysed by purine-nucleoside phosphorylase: pnp4a, pnp6, pnp5a, pnp5b, pnp4b.
* Xanthine => Xanthosine 5'-phosphate. Xanthosine 5'-phosphate + Diphosphate <=> Xanthine + 5-Phospho-alpha-D-ribose 1-diphosphate (R02142, EC 2.4.2.8). Catalysed by hypoxanthine phosphoribosyltransferase: hprt1, hprt1l.
* Xanthosine 5'-phosphate => Xanthosine. Xanthosine 5'-phosphate + H2O <=> Xanthosine + Orthophosphate (R02719, EC 3.1.3.5). Catalysed by 5'-nucleotidase: nt5c2b, nt5c2l1, 104924658, nt5c1aa, nt5m, nt5c1bb, 104935125, nt5c2a; 5'-nucleotidase: 104922149, nt5e.
* Xanthosine <=> Xanthine. Xanthosine + Orthophosphate <=> Xanthine + alpha-D-Ribose 1-phosphate (R02297, EC 2.4.2.1). Catalysed by purine-nucleoside phosphorylase: pnp4a, pnp6, pnp5a, pnp5b, pnp4b.
* ATP => ADP. ATP + H2O <=> ADP + Orthophosphate (R00086, EC 3.6.1.15, 3.6.1.5). Catalysed by apyrase: entpd1, entpd3; nucleoside-triphosphatase: ntpcr (104924453).
* ATP => AMP. ATP + H2O <=> AMP + Diphosphate (R00087, EC 3.6.1.9). Catalysed by ectonucleotide pyrophosphatase/phosphodiesterase family member 1/3: enpp1, 104935368.
* GTP => GDP. GTP + H2O <=> GDP + Orthophosphate (R00335, EC 3.6.1.5). Catalysed by apyrase: entpd1, entpd3.
* GTP => GMP. GTP + H2O <=> GMP + Diphosphate (R00426, EC 3.6.1.9). Catalysed by ectonucleotide pyrophosphatase/phosphodiesterase family member 1/3: enpp1, 104935368.
* UTP => UDP. UTP + H2O <=> UDP + Orthophosphate (R00159, EC 3.6.1.5). Catalysed by apyrase: entpd1, entpd3.
* UTP => UMP. UTP + H2O <=> UMP + Diphosphate (R00662, EC 3.6.1.9, 3.6.1.-). Catalysed by ectonucleotide pyrophosphatase/phosphodiesterase family member 1/3: enpp1, 104935368; putative bifunctional nucleoside triphosphate pyrophosphatase / methyltransferase: asmtl.
* CTP => CMP. CTP + H2O <=> CMP + Diphosphate (R00515, EC 3.6.1.9, 3.6.1.-). Catalysed by ectonucleotide pyrophosphatase/phosphodiesterase family member 1/3: enpp1, 104935368; putative bifunctional nucleoside triphosphate pyrophosphatase / methyltransferase: asmtl.
* CTP => CDP. CTP + H2O <=> CDP + Orthophosphate (R00569, EC 3.6.1.5). Catalysed by apyrase: entpd1, entpd3.
* XTP => Xanthosine 5'-phosphate. XTP + H2O <=> Xanthosine 5'-phosphate + Diphosphate (R02720, EC 3.6.1.66). Catalysed by XTP/dITP diphosphohydrolase: itpa (109141810).
* dIDP <=> dITP. ATP + dIDP <=> ADP + dITP (R03530, EC 2.7.4.6). Catalysed by nucleoside-diphosphate kinase: nme6, nme2a, nme3, nme4, nme7, 104937772; adenylate/nucleoside-diphosphate kinase: ak9.
* dITP => 2'-Deoxyinosine 5'-phosphate. dITP + H2O <=> 2'-Deoxyinosine 5'-phosphate + Diphosphate (R03531, EC 3.6.1.66). Catalysed by XTP/dITP diphosphohydrolase: itpa.
* 2'-Deoxyinosine 5'-phosphate => Deoxyinosine. 2'-Deoxyinosine 5'-phosphate + H2O <=> Deoxyinosine + Orthophosphate (R12958, EC 3.1.3.5, 3.1.3.89). Catalysed by 5'-nucleotidase: nt5c2b, nt5c2l1, 104924658, nt5c1aa, nt5m, nt5c1bb, 104935125, nt5c2a; 5'-deoxynucleotidase: hddc2; 5'-nucleotidase: 104922149, nt5e.
* Deoxyinosine <=> Hypoxanthine. Deoxyinosine + Orthophosphate <=> Hypoxanthine + 2-Deoxy-D-ribose 1-phosphate (R02748, EC 2.4.2.1). Catalysed by purine-nucleoside phosphorylase: pnp4a, pnp6, pnp5a, pnp5b, pnp4b.
* dIDP => 2'-Deoxyinosine 5'-phosphate. dIDP + H2O <=> 2'-Deoxyinosine 5'-phosphate + Orthophosphate (R10235, EC 3.6.1.64). Catalysed by U8 snoRNA-decapping enzyme: zgc:103759 (104930759).
* ITP => IDP. ITP + H2O <=> IDP + Orthophosphate (R00719, EC 3.6.1.5). Catalysed by apyrase: entpd1, entpd3.
* IDP <=> ITP. ATP + IDP <=> ADP + ITP (R00722, EC 2.7.4.6). Catalysed by nucleoside-diphosphate kinase: nme6, nme2a, nme3, nme4, nme7, 104937772; adenylate/nucleoside-diphosphate kinase: ak9.
* IDP => IMP. IDP + H2O <=> IMP + Orthophosphate (R00961, EC 3.6.1.5, 3.6.1.6, 3.6.1.64). Catalysed by apyrase: entpd1, entpd3; ectonucleoside triphosphate diphosphohydrolase 5/6: entpd5b, entpd5a, entpd6; soluble calcium-activated nucleotidase 1: cant1b, cant1a; ectonucleoside triphosphate diphosphohydrolase 4: entpd4; U8 snoRNA-decapping enzyme: zgc:103759.
* dAMP <=> dADP. ATP + dAMP <=> ADP + dADP (R01547, EC 2.7.4.3). Catalysed by adenylate kinase: ak1, ak5, ak7b, ak4, ak2, 104931735, 109139470; adenylate kinase: ak6; adenylate/nucleoside-diphosphate kinase: ak9.
* dAMP => Deoxyadenosine. dAMP + H2O <=> Deoxyadenosine + Orthophosphate (R02088, EC 3.1.3.5, 3.1.3.89). Catalysed by 5'-nucleotidase: nt5c2b, nt5c2l1, 104924658, nt5c1aa, nt5m, nt5c1bb, 104935125, nt5c2a; 5'-deoxynucleotidase: hddc2; 5'-nucleotidase: 104922149, nt5e.
* Deoxyadenosine => dAMP. ATP + Deoxyadenosine <=> ADP + dAMP (R02089, EC 2.7.1.76). Catalysed by deoxycitidine/deoxyadenosine/deoxyguanosine kinase: dck, zgc:110540.
* Deoxyadenosine => Deoxyinosine. Deoxyadenosine + H2O <=> Deoxyinosine + Ammonia (R02556, EC 3.5.4.4). Catalysed by adenosine deaminase: ada; adenosine deaminase CECR1: ada2b, ada2a.
* Deoxyadenosine <=> Adenine. Deoxyadenosine + Orthophosphate <=> Adenine + 2-Deoxy-D-ribose 1-phosphate (R02557, EC 2.4.2.1). Catalysed by purine-nucleoside phosphorylase: pnp4a, pnp6, pnp5a, pnp5b, pnp4b.

The pathway described above: Nucleotide metabolism - Larimichthys crocea (large yellow croaker)
KEGG pathway lco01232
Class: Pathway map

## Modules complete in this genome
* Adenine ribonucleotide biosynthesis, IMP => ADP,ATP (M00049)
* Guanine ribonucleotide biosynthesis, IMP => GDP,GTP (M00050)
* Pyrimidine ribonucleotide biosynthesis, UMP => UDP/UTP,CDP/CTP (M00052)
* Deoxyribonucleotide biosynthesis, ADP/GDP/CDP/UDP => dATP/dGTP/dCTP/dUTP (M00053)
* Pyrimidine deoxyribonucleotide biosynthesis, UDP => dTTP (M00938)
* Guanine ribonucleotide degradation, GMP => Urate (M00959)
* Adenine ribonucleotide degradation, AMP => Urate (M00958)
